S43_minglc_871_04-11-2021 (andreas-wagner-uzh/community-assembly-2022): Lysine biosynthesis
Organism: an organism or community that the file does not name
4 reactions.
The model file names no subsystems; reactions are grouped by the subsystem or pathway that their identifiers have in BiGG, VMH, KEGG or MetaCyc, so a group may be only a fragment of its pathway.

reaction | equation | compartment | EC | gene rule | PMID
(1R,2S)-1-hydroxybutane-1,2,4-tricarboxylate:NAD+ oxidoreductase | NAD + Homoisocitrate <=> NADH + CO2 + H+ + 2-Oxoadipate | cytosol | - | - | -
rxn03012 | L-2-Amino-6-oxopimelate <=> H2O + thdp | cytosol | - | - | -
LL-2,6-diaminoheptanedioate:2-oxoglutarate aminotransferase | 2-Oxoglutarate + 26dap-LL <=> H2O + L-Glutamate + thdp | cytosol | - | - | -
2-Hydroxybutane-1,2,4-tricarboxylate hydro-lyase | Homocitrate <=> H2O + cis-Homoaconitate | cytosol | - | - | -